# Cardiolipin Biosynthesis CL(10:0/12:0/16:0/18:2(9Z,11Z)) (SMP0598382)

Organism: Rattus norvegicus
Category: Metabolite Pathway / Metabolic
Propagated by homology from SMP0176548

## Description
Cardiolipin (CL) is an important component of the inner mitochondrial membrane where it constitutes about 20% of the total lipid composition. It is essential for the optimal function of numerous enzymes that are involved in mitochondrial energy metabolism (Wikipedia). Cardiolipin biosynthesis occurs mainly in the mitochondria, but there also exists an alternative synthesis route for CDP-diacylglycerol that takes place in the endoplasmic reticulum. This second route may supplement this pathway. All membrane-localized enzymes are coloured dark green in the image. First, dihydroxyacetone phosphate (or glycerone phosphate) from glycolysis is used by the cytosolic enzyme glycerol-3-phosphate dehydrogenase [NAD(+)] to synthesize sn-glycerol 3-phosphate. Second, the mitochondrial outer membrane enzyme glycerol-3-phosphate acyltransferase esterifies an acyl-group to the sn-1 position of sn-glycerol 3-phosphate to form 1-acyl-sn-glycerol 3-phosphate (lysophosphatidic acid or LPA). Third, the enzyme 1-acyl-sn-glycerol-3-phosphate acyltransferase converts LPA into phosphatidic acid (PA or 1,2-diacyl-sn-glycerol 3-phosphate) by esterifying an acyl-group to the sn-2 position of the glycerol backbone. PA is then transferred to the inner mitochondrial membrane to continue cardiolipin synthesis. Fourth, magnesium-dependent phosphatidate cytidylyltransferase catalyzes the conversion of PA into CDP-diacylglycerol. Fifth, CDP-diacylglycerol--glycerol-3-phosphate 3-phosphatidyltransferase synthesizes phosphatidylglycerophosphate (PGP). Sixth, phosphatidylglycerophosphatase and protein-tyrosine phosphatase dephosphorylates PGP to form phosphatidylglycerol (PG). Last, cardiolipin synthase catalyzes the synthesis of cardiolipin by transferring a phosphatidyl group from a second CDP-diacylglycerol to PG. It requires a divalent metal cation cofactor.

## References
PMID 15057822, PMID 22673903, PMID 15489334, PMID 15632090